Lysine biosynthesis in Apilactobacillus ozensis DSM 23829 = JCM 17196
Subsystem of Lactobacillus ozensis DSM 23829 = JCM 17196 (Tjmoutinho/Lactobacillus), a genome-scale metabolic model of Apilactobacillus ozensis DSM 23829 = JCM 17196. It holds 7 reactions and 6 genes.
The model file names no subsystems; reactions are grouped by the subsystem or pathway that their identifiers have in BiGG, VMH, KEGG or MetaCyc, so a group may be only a fragment of its pathway.

1. N6-Acetyl-LL-2,6-diaminoheptanedioate amidohydrolase, EC 3.5.1.47
   H2O + N-acetyl-LL-2,6-diaminopimelate ⇌ Acetate + LL-2,6-Diaminopimelate  (cytosol)
   Genes: 1423781_._3_._peg_._596

2. LL-2,6-Diaminoheptanedioate 2-epimerase, EC 5.1.1.7
   LL-2,6-Diaminopimelate ⇌ meso-2,6-Diaminopimelate  (cytosol)
   Genes: 1423781_._3_._peg_._602 or 1423781_._3_._peg_._603

3. meso-2,6-diaminoheptanedioate carboxy-lyase (L-lysine-forming), EC 4.1.1.20
   H+ + meso-2,6-Diaminopimelate ⇌ CO2 + L-Lysine  (cytosol)
   Genes: 1423781_._3_._peg_._598 or 1423781_._3_._peg_._599

4. UDP-N-acetylmuramoyl-L-alanyl-D-glutamate:(L)-meso-2,6-diaminoheptanedioate gamma-ligase (ADP-forming), EC 6.3.2.13
   ATP + meso-2,6-Diaminopimelate + UDP-N-acetylmuramoyl-L-alanyl-D-glutamate → ADP + Phosphate + H+ + UDP-N-acetylmuramoyl-L-alanyl-D-gamma-glutamyl-meso-2-6-diaminopimelate  (cytosol)

5. UDP-N-acetylmuramoyl-L-alanyl-D-glutamyl-meso-2,6-diaminoheptanedioate:D-alanyl-D-alanine ligase(ADP-forming), EC 6.3.2.10, 6.3.2.15
   ATP + Ala-Ala + UDP-N-acetylmuramoyl-L-alanyl-D-gamma-glutamyl-meso-2-6-diaminopimelate → ADP + Phosphate + H+ + UDP-N-acetylmuramoyl-L-alanyl-D-glutamyl-6-carboxy-L-lysyl-D-alanyl- D-alanine  (cytosol)

6. rxn03012, EC 3.5.99.-
   L-2-Amino-6-oxopimelate → H2O + H+ + tetrahydrodipicolinate  (cytosol)

7. Acetyl-CoA:L-2,3,4,5-tetrahydrodipicolinate N2-acetyltransferase, EC 2.3.1.89
   H2O + Acetyl-CoA + tetrahydrodipicolinate ⇌ CoA + L-2-Acetamido-6-oxopimelate  (cytosol)
   Genes: 1423781_._3_._peg_._597

Genes: 1423781_._3_._peg_._597, 1423781_._3_._peg_._602, 1423781_._3_._peg_._603, 1423781_._3_._peg_._596, 1423781_._3_._peg_._598, 1423781_._3_._peg_._599